Phenylalanine metabolism in Gardnerella vaginalis
Subsystem of 2702.336 (emmamglass/bacterialvaginosis_interactions), a genome-scale metabolic model of Gardnerella vaginalis. It holds 8 reactions and 10 genes.
The model file names no subsystems; reactions are grouped by the subsystem or pathway that their identifiers have in BiGG, VMH, KEGG or MetaCyc, so a group may be only a fragment of its pathway.
The model names genes by KEGG entries, such as gva:HMPREF0424_1220. These are probably homologs, not this organism's own genes.

1. Phenylalanine Transaminase, EC 2.6.1.1, 2.6.1.5, 2.6.1.57
   L-Glutamate + Phenylpyruvate ⇌ 2-Oxoglutarate + L-Phenylalanine  (cytosol)
   Genes: gva:HMPREF0424_1220 or gva:HMPREF0424_0235

2. 2-phenylacetamide amidohydrolase, EC 3.5.1.4
   2-Phenylacetamide + H2O + H+ ⇌ NH3 + PACT  (cytosol)
   Genes: lagg:B0E33_10030

3. Phenylacetate-Coa Ligase, EC 6.2.1.30
   PACT + ATP + CoA → Phenylacetyl-CoA + PPi + AMP + 2 H+  (cytosol)
   Genes: dba:Dbac_1405 or dov:DSCO28_35770 or dwd:DSCW_47150

4. trans-Cinnamate,NADH:oxygen oxidoreductase (2,3-hydroxylating), EC 1.14.12.19
   (E)-Cinnamate + NADH + O2 + H+ → cis-3-(3-Carboxyethenyl)-3,5-cyclohexadiene-1,2-diol + NAD  (cytosol)
   Genes: soh:D1869_14870

5. 3-phenylpropanoate,NADH:oxygen oxidoreductase (2,3-hydroxylating), EC 1.14.12.19
   Phenylpropanoate + NADH + O2 + H+ → cis-3-(3-carboxyethyl)-3,5-cyclohexadiene-1,2-diol + NAD  (cytosol)
   Genes: soh:D1869_14870

6. N-Benzoylglycine amidohydrolase, EC 3.5.1.32
   Hippurate + H2O ⇌ Glycine + Benzoate  (cytosol)
   Genes: paf:PAM18_2040

7. Phenylpyruvate keto-enol-isomerase, EC 5.3.2.1
   Phenylpyruvate ⇌ enol-Phenylpyruvate  (cytosol)
   Genes: pmf:P9303_17651

8. Acetaldehyde Dehydrogenase (Acetylating), EC 1.2.1.10
   Acetaldehyde + NAD + CoA ⇌ NADH + Acetyl-CoA + H+  (cytosol)
   Genes: gva:HMPREF0424_0254

Genes: dba:Dbac_1405, dov:DSCO28_35770, dwd:DSCW_47150, gva:HMPREF0424_1220, gva:HMPREF0424_0235, lagg:B0E33_10030, soh:D1869_14870, paf:PAM18_2040, pmf:P9303_17651, gva:HMPREF0424_0254